Cardiolipin Biosynthesis CL(a-13:0/14:0/i-14:0/i-22:0) (SMP0675494)

Organism: Rattus norvegicus
Category: Metabolite Pathway / Metabolic
Propagated by homology from SMP0230767

Summary
Cardiolipin (CL) is an important component of the inner mitochondrial membrane where it constitutes about 20% of the total lipid composition. It is essential for the optimal function of numerous enzymes that are involved in mitochondrial energy metabolism (Wikipedia). Cardiolipin biosynthesis occurs mainly in the mitochondria, but there also exists an alternative synthesis route for CDP-diacylglycerol that takes place in the endoplasmic reticulum. This second route may supplement this pathway. All membrane-localized enzymes are coloured dark green in the image. First, dihydroxyacetone phosphate (or glycerone phosphate) from glycolysis is used by the cytosolic enzyme glycerol-3-phosphate dehydrogenase [NAD(+)] to synthesize sn-glycerol 3-phosphate. Second, the mitochondrial outer membrane enzyme glycerol-3-phosphate acyltransferase esterifies an acyl-group to the sn-1 position of sn-glycerol 3-phosphate to form 1-acyl-sn-glycerol 3-phosphate (lysophosphatidic acid or LPA). Third, the enzyme 1-acyl-sn-glycerol-3-phosphate acyltransferase converts LPA into phosphatidic acid (PA or 1,2-diacyl-sn-glycerol 3-phosphate) by esterifying an acyl-group to the sn-2 position of the glycerol backbone. PA is then transferred to the inner mitochondrial membrane to continue cardiolipin synthesis. Fourth, magnesium-dependent phosphatidate cytidylyltransferase catalyzes the conversion of PA into CDP-diacylglycerol. Fifth, CDP-diacylglycerol--glycerol-3-phosphate 3-phosphatidyltransferase synthesizes phosphatidylglycerophosphate (PGP). Sixth, phosphatidylglycerophosphatase and protein-tyrosine phosphatase dephosphorylates PGP to form phosphatidylglycerol (PG). Last, cardiolipin synthase catalyzes the synthesis of cardiolipin by transferring a phosphatidyl group from a second CDP-diacylglycerol to PG. It requires a divalent metal cation cofactor.

References
PMID 15057822, PMID 22673903, PMID 15489334, PMID 15632090